Path2Models BMID000000142333: Folate biosynthesis
Organism: Lactobacillus delbrueckii subsp. bulgaricus (strain 2038)
12 reactions and 5 genes.
The model assigns no subsystems; reactions are grouped by the KEGG pathway of their KEGG reaction, so a group may be only a fragment of its pathway. Arrows are two-way because the pipeline did not curate directions.

1. dihydrofolate:NAD+ oxidoreductase (MNXR14999_i), EC 1.5.1.3
   H(+) + NADH(2-) + folate ⇌ dihydrofolate(2-) + NAD(+)  (intracellular)
   Genes: LBU_0680

2. 5,6,7,8-tetrahydrofolate:NAD+ oxidoreductase (MNXR14705_i), EC 1.5.1.3
   H(+) + NADH(2-) + dihydrofolate(2-) ⇌ (6S)-5,6,7,8-tetrahydrofolate + NAD(+)  (intracellular)
   Genes: LBU_0680

3. 5,6,7,8-tetrahydrofolate:NAD+ oxidoreductase (MNXR14706_i), EC 1.5.1.3
   2 H(+) + 2 NADH(2-) + folate ⇌ (6S)-5,6,7,8-tetrahydrofolate + 2 NAD(+)  (intracellular)
   Genes: LBU_0680

4. 5,6,7,8-tetrahydrofolate:NADP+ oxidoreductase (MNXR1561_i), EC 1.5.1.3
   H(+) + dihydrofolate(2-) + NADPH ⇌ NADP(+) + (6S)-5,6,7,8-tetrahydrofolate  (intracellular)
   Genes: LBU_0680

5. dihydrofolate:NADP+ oxidoreductase (MNXR2269_i), EC 1.5.1.3
   H(+) + NADPH + folate ⇌ dihydrofolate(2-) + NADP(+)  (intracellular)
   Genes: LBU_0680

6. 7,8-dihydropteroate:L-glutamate ligase (ADP-forming) (MNXR32670_i), EC 6.3.2.12, 6.3.2.17
   H(+) + dihydrofolate(2-) + ADP + phosphate ⇌ ATP + L-glutamate + 7,8-dihydropteroate  (intracellular)
   Genes: LBU_0194 or LBU_0621

7. 2-amino-4-hydroxy-6-hydroxymethyl-7,8-dihydropteridine-diphosphate:4-aminobenzoate 2-amino-4-hydroxydihydropteridine-6-methenyltransferase (MNXR55231_i), EC 2.5.1.15
   2-Amino-4-hydroxy-6-hydroxymethyl-7,8-dihydropteridine diphosphate + 4-aminobenzoate ⇌ diphosphate(3-) + 7,8-dihydropteroate  (intracellular)
   Genes: LBU_0195

8. 2-amino-4-hydroxy-6-hydroxymethyl-7,8-dihydropteridine:4-aminobenzoate 2-amino-4-hydroxydihydropteridine-6-methenyltransferase (MNXR1587_i), EC 2.5.1.15
   H2O + 7,8-dihydropteroate ⇌ 4-aminobenzoate + 2-amino-6-(hydroxymethyl)-7,8-dihydropteridin-4-ol  (intracellular)
   Genes: LBU_0195

9. 2-amino-4-hydroxy-6-(D-erythro-1,2,3-trihydroxypropyl)-7,8-dihydropteridine glycolaldehyde-lyase (MNXR1567_i), EC 4.1.2.25
   7,8-dihydroneopterin ⇌ glycolaldehyde + 2-amino-6-(hydroxymethyl)-7,8-dihydropteridin-4-ol  (intracellular)
   Genes: LBU_0192

10. Tetrahydrofolyl-[Glu](n):L-glutamate gamma-ligase (ADP-forming) (MNXR36005_i), EC 6.3.2.17
   Tetrahydrofolyl-[Glu](n) + ATP + L-glutamate ⇌ Tetrahydrofolyl-[Glu](n) + ADP + phosphate  (intracellular)
   Genes: LBU_0194 or LBU_0621

11. Tetrahydrofolate:L-glutamate gamma-ligase (ADP-forming) (MNXR55940_i), EC 6.3.2.17
   ATP + (6S)-5,6,7,8-tetrahydrofolate + L-glutamate ⇌ a tetrahydrofolate-glutamate + ADP + phosphate  (intracellular)
   Genes: LBU_0194 or LBU_0621

12. 5,6,7,8-tetrahydrofolate:NADP+ oxidoreductase (MNXR14707_i), EC 1.5.1.3
   2 H(+) + 2 NADPH + folate ⇌ 2 NADP(+) + (6S)-5,6,7,8-tetrahydrofolate  (intracellular)
   Genes: LBU_0680